A KEGG organism pathway
Organism: Thermus thermophilus HB27 (Prokaryotes > Bacteria > Deinococcota > Thermus) (part 5 of 6)
Derived from the reference map by orthology, which does not show that the pathway is active here.

Further reactions:
Ubiquinone + NADH + H+ => Ubiquinol + NAD+. Ubiquinone + NADH + H+ + 4 H+ <=> Ubiquinol + NAD+ + 4 H+ (R11945, EC 7.1.1.2). Catalysed by NADH-quinone oxidoreductase subunit A: TT_C1920; NADH-quinone oxidoreductase subunit B: TT_C1919; NADH-quinone oxidoreductase subunit C: TT_C1918; NADH-quinone oxidoreductase subunit D: TT_C1917; NADH-quinone oxidoreductase subunit E: TT_C1916; NADH-quinone oxidoreductase subunit F: TT_C1915; NADH-quinone oxidoreductase subunit G: TT_C1914; NADH-quinone oxidoreductase subunit H: TT_C1913; NADH-quinone oxidoreductase subunit I: TT_C1912; NADH-quinone oxidoreductase subunit J: TT_C1911; NADH-quinone oxidoreductase subunit K: TT_C1910; NADH-quinone oxidoreductase subunit L: TT_C1909; NADH-quinone oxidoreductase subunit M: TT_C1908; NADH-quinone oxidoreductase subunit N: TT_C1907.
D-Ribose 5-phosphate <=> 5-Phospho-alpha-D-ribose 1-diphosphate. ATP + D-Ribose 5-phosphate <=> AMP + 5-Phospho-alpha-D-ribose 1-diphosphate (R01049, EC 2.7.6.1). Catalysed by ribose-phosphate pyrophosphokinase: TT_C1184, TT_C1274.
Thiosulfate <=> Sulfate. Thiosulfate + 5 H2O + 8 Ferricytochrome c <=> 2 Sulfate + 8 Ferrocytochrome c + 10 H+ (R10151). Catalysed by L-cysteine S-thiosulfotransferase: TT_C1050, TT_C1054; L-cysteine S-thiosulfotransferase: TT_C1051, TT_C1053; S-sulfosulfanyl-L-cysteine sulfohydrolase: soxB (TT_C1052); sulfane dehydrogenase subunit SoxC: soxC (TT_C1046); sulfur-oxidizing protein SoxY: soxY (TT_C1056); sulfur-oxidizing protein SoxZ: soxZ (TT_C1055); S-disulfanyl-L-cysteine oxidoreductase SoxD: TT_C1045.
D-Ribose 5-phosphate + D-Glyceraldehyde 3-phosphate + L-Glutamine <=> Pyridoxal phosphate. D-Ribose 5-phosphate + D-Glyceraldehyde 3-phosphate + L-Glutamine <=> Pyridoxal phosphate + L-Glutamate + 3 H2O + Orthophosphate (R10089, EC 4.3.3.6). Catalysed by pyridoxal 5'-phosphate synthase pdxS subunit: TT_C0352; pyridoxal 5'-phosphate synthase pdxT subunit: TT_C0355.
2-Oxoadipate <=> Glutaryl-CoA. 2-Oxoadipate + CoA + NAD+ <=> Glutaryl-CoA + CO2 + NADH + H+ (R01933, EC 1.2.1.-). Catalysed by dihydrolipoyl dehydrogenase: TT_C1700, TT_C1753; 2-oxoglutarate dehydrogenase E2 component (dihydrolipoamide succinyltransferase): TT_C1699.
Malonyl-[acyl-carrier protein] + Hexadecanoyl-[acp] <=> 3-Oxostearoyl-[acp]. Hexadecanoyl-[acp] + Malonyl-[acyl-carrier protein] <=> 3-Oxostearoyl-[acp] + Acyl-carrier protein + CO2 (R07762, EC 2.3.1.179). Catalysed by 3-oxoacyl-[acyl-carrier-protein] synthase II: TT_C0045.
3-Oxostearoyl-[acp] <=> (3R)-3-Hydroxyoctadecanoyl-[acyl-carrier protein]. 3-Oxostearoyl-[acp] + NADPH + H+ <=> (3R)-3-Hydroxyoctadecanoyl-[acyl-carrier protein] + NADP+ (R07763, EC 1.1.1.100). Catalysed by 3-oxoacyl-[acyl-carrier protein] reductase: TT_C0047, TT_C0092, TT_C0394.
(3R)-3-Hydroxyoctadecanoyl-[acyl-carrier protein] <=> (2E)-Octadecenoyl-[acp]. (3R)-3-Hydroxyoctadecanoyl-[acyl-carrier protein] <=> (2E)-Octadecenoyl-[acp] + H2O (R07764, EC 2.3.1.-, 4.2.1.-). Catalysed by 3-hydroxyacyl-[acyl-carrier-protein] dehydratase: TT_C1463.
(2E)-Octadecenoyl-[acp] <=> Octadecanoyl-[acyl-carrier protein]. (2E)-Octadecenoyl-[acp] + NADH + H+ <=> Octadecanoyl-[acyl-carrier protein] + NAD+ (R07765, EC 1.3.1.9). Catalysed by enoyl-[acyl-carrier protein] reductase I: fabL.
Links beta-Carotene and Zeaxanthin. beta-Carotene + 4 Reduced ferredoxin + 2 H+ + 2 Oxygen <=> Zeaxanthin + 4 Oxidized ferredoxin + 2 H2O (R09747, EC 1.14.15.24). Catalysed by beta-carotene 3-hydroxylase: TT_P0059.
CoA <=> Acyl-carrier protein. CoA + Apo-[acyl-carrier protein] <=> Adenosine 3',5'-bisphosphate + Acyl-carrier protein (R01625, EC 2.7.8.7). Catalysed by holo-[acyl-carrier protein] synthase: TT_C1022.
Acetoacetyl-CoA <=> (S)-3-Hydroxybutanoyl-CoA. (S)-3-Hydroxybutanoyl-CoA + NADP+ <=> Acetoacetyl-CoA + NADPH + H+ (R01976, EC 1.1.1.157). Catalysed by 3-hydroxybutyryl-CoA dehydrogenase: TT_C0898.
3-Oxopropanoate <=> beta-Alanine. beta-Alanine + 2-Oxoglutarate <=> 3-Oxopropanoate + L-Glutamate (R00908, EC 2.6.1.19). Catalysed by 4-aminobutyrate aminotransferase: TT_C0510.
Propanoyl-CoA <=> 2-Methylacetoacetyl-CoA. Propanoyl-CoA + Acetyl-CoA <=> CoA + 2-Methylacetoacetyl-CoA (R00927, EC 2.3.1.16). Catalysed by acetyl-CoA acyltransferase: TT_C0330, TT_C0535.
Propanoyl-CoA <=> Enzyme N6-(S-propyldihydrolipoyl)lysine. Propanoyl-CoA + Enzyme N6-(dihydrolipoyl)lysine <=> CoA + Enzyme N6-(S-propyldihydrolipoyl)lysine (R10998, EC 2.3.1.168). Catalysed by 2-oxoisovalerate dehydrogenase E2 component (dihydrolipoyl transacylase): TT_C1754.
L-Glutamate <=> L-Glutamine. L-Glutamine + H2O <=> L-Glutamate + Ammonia (R00256, EC 3.5.1.2, 6.3.5.5). Catalysed by carbamoyl-phosphate synthase large subunit: TT_C0247; carbamoyl-phosphate synthase small subunit: TT_C1706; phosphoribosylformylglycinamidine synthase subunit PurQ / glutaminase: TT_C1153.
L-Glutamate <=> D-Glutamate (R00260, EC 5.1.1.3). Catalysed by glutamate racemase: TT_C1280.
2-Oxoglutarate <=> L-Glutamate. 2 L-Glutamate + NADP+ <=> L-Glutamine + 2-Oxoglutarate + NADPH + H+ (R00114, EC 1.4.1.13). Catalysed by glutamate synthase (NADPH) large chain: TT_C1104.
L-Glutamate <=> (S)-1-Pyrroline-5-carboxylate. (S)-1-Pyrroline-5-carboxylate + NAD+ + 2 H2O <=> L-Glutamate + NADH + H+ (R00707, EC 1.2.1.88). Catalysed by 1-pyrroline-5-carboxylate dehydrogenase: TT_C1213.
2-Oxoglutarate <=> L-Glutamate. L-Glutamate + NAD+ + H2O <=> 2-Oxoglutarate + Ammonia + NADH + H+ (R00243, EC 1.4.1.3). Catalysed by glutamate dehydrogenase (NAD(P)+): TT_C1211, TT_C1212.
(4R)-4-Hydroxy-2-oxoglutarate <=> L-erythro-4-Hydroxyglutamate. L-erythro-4-Hydroxyglutamate + 2-Oxoglutarate <=> (4R)-4-Hydroxy-2-oxoglutarate + L-Glutamate (R05052, EC 2.6.1.1). Catalysed by aspartate aminotransferase: TT_C1960.
L-erythro-4-Hydroxyglutamate <=> L-1-Pyrroline-3-hydroxy-5-carboxylate. L-1-Pyrroline-3-hydroxy-5-carboxylate + NAD+ + 2 H2O <=> L-erythro-4-Hydroxyglutamate + NADH + H+ (R04444, EC 1.2.1.88). Catalysed by 1-pyrroline-5-carboxylate dehydrogenase: TT_C1213.
L-erythro-4-Hydroxyglutamate <=> L-1-Pyrroline-3-hydroxy-5-carboxylate. L-1-Pyrroline-3-hydroxy-5-carboxylate + NADP+ + 2 H2O <=> L-erythro-4-Hydroxyglutamate + NADPH + H+ (R04445, EC 1.2.1.88). Catalysed by 1-pyrroline-5-carboxylate dehydrogenase: TT_C1213.
L-erythro-4-Hydroxyglutamate <=> L-4-Hydroxyglutamate semialdehyde. L-erythro-4-Hydroxyglutamate + NADH + H+ <=> L-4-Hydroxyglutamate semialdehyde + NAD+ + H2O (R05051, EC 1.2.1.88). Catalysed by 1-pyrroline-5-carboxylate dehydrogenase: TT_C1213.
Glyoxylate <=> Glycolate. Glycolate + Acceptor <=> Glyoxylate + Reduced acceptor (R00476, EC 1.1.99.14). Catalysed by glycolate dehydrogenase FAD-linked subunit: TT_C0129, TT_C0443; glycolate dehydrogenase FAD-binding subunit: glcE; glycolate dehydrogenase iron-sulfur subunit: glcF.
L-Serine + Glyoxylate <=> Glycine + Hydroxypyruvate. L-Serine + Pyruvate <=> Hydroxypyruvate + L-Alanine (R00585, EC 2.6.1.51). Catalysed by alanine-glyoxylate transaminase / serine-glyoxylate transaminase / serine-pyruvate transaminase: TT_C1813.
Glycine <=> L-2-Amino-3-oxobutanoic acid. Acetyl-CoA + Glycine <=> CoA + L-2-Amino-3-oxobutanoic acid (R00371, EC 2.3.1.29). Catalysed by glycine C-acetyltransferase: TT_C1219.
Glycine <=> L-Threonine. L-Threonine <=> Glycine + Acetaldehyde (R00751, EC 4.1.2.48). Catalysed by threonine aldolase: TT_C0397.
L-Threonine <=> L-2-Amino-3-oxobutanoic acid. L-Threonine + NAD+ <=> L-2-Amino-3-oxobutanoic acid + NADH + H+ (R01465, EC 1.1.1.103). Catalysed by threonine 3-dehydrogenase: TT_C0201.
(S)-Lactate <=> Acetate. (S)-Lactate + Oxygen <=> Acetate + CO2 + H2O (R00319, EC 1.13.12.4). Catalysed by lactate 2-monooxygenase: TT_C1744.
Acetate <=> Acetyl adenylate. ATP + Acetate <=> Diphosphate + Acetyl adenylate (R00316, EC 6.2.1.1). Catalysed by acetyl-CoA synthetase: TT_C0884, TT_C0885, TT_C0886, TT_C0919.
Acetyl adenylate <=> Acetyl-CoA. Acetyl adenylate + CoA <=> AMP + Acetyl-CoA (R00236, EC 6.2.1.1). Catalysed by acetyl-CoA synthetase: TT_C0884, TT_C0885, TT_C0886, TT_C0919.
Pyruvate <=> (R)-Lactate. (R)-Lactate + 2 Ferricytochrome c <=> Pyruvate + 2 Ferrocytochrome c + 2 H+ (R00197, EC 1.1.2.4). Catalysed by D-lactate dehydrogenase (cytochrome): TT_C1966.
Acetyl phosphate <=> Acetate. Acetyl phosphate + H2O <=> Acetate + Orthophosphate (R00317, EC 3.6.1.7). Catalysed by acylphosphatase: TT_C0199.
Pyruvate <=> (S)-Lactate. (S)-Lactate + NAD+ <=> Pyruvate + NADH + H+ (R00703, EC 1.1.1.27). Catalysed by L-lactate dehydrogenase: TT_C0748.
Pyruvate <=> L-Cysteine. L-Cysteine + H2O <=> Hydrogen sulfide + Pyruvate + Ammonia (R00782, EC 4.4.1.13). Catalysed by cysteine-S-conjugate beta-lyase: TT_C1256.
L-Cystine <=> Thiocysteine. L-Cystine + H2O <=> Pyruvate + Ammonia + Thiocysteine (R02408, EC 4.4.1.13). Catalysed by cysteine-S-conjugate beta-lyase: TT_C1256.
L-Cysteate <=> 3-Sulfopyruvate. L-Cysteate + 2-Oxoglutarate <=> 3-Sulfopyruvate + L-Glutamate (R02433, EC 2.6.1.1). Catalysed by aspartate aminotransferase: TT_C1960.
D-Alanine <=> D-Alanyl-D-alanine. ATP + 2 D-Alanine <=> ADP + Orthophosphate + D-Alanyl-D-alanine (R01150, EC 6.3.2.4). Catalysed by D-alanine-D-alanine ligase: TT_C1223.
Pyruvate <=> Mercaptopyruvate. Mercaptopyruvate + Thioredoxin <=> Hydrogen sulfide + Pyruvate + Thioredoxin disulfide (R03105, EC 2.8.1.2). Catalysed by thiosulfate/3-mercaptopyruvate sulfurtransferase: TT_C0666, TT_C1258.
3-Sulfinylpyruvate <=> 3-Sulfino-L-alanine. 3-Sulfino-L-alanine + 2-Oxoglutarate <=> 3-Sulfinylpyruvate + L-Glutamate (R02619, EC 2.6.1.1). Catalysed by aspartate aminotransferase: TT_C1960.
L-Cysteine + [Enzyme]-cysteine <=> [Enzyme]-S-sulfanylcysteine. [Enzyme]-cysteine + L-Cysteine <=> [Enzyme]-S-sulfanylcysteine + L-Alanine (R07460, EC 2.8.1.7). Catalysed by cysteine desulfurase: TT_C0087.
Mercaptopyruvate <=> L-Cysteine. L-Cysteine + 2-Oxoglutarate <=> Mercaptopyruvate + Glutamate (R00896, EC 2.6.1.1). Catalysed by aspartate aminotransferase: TT_C1960.
Phosphoenolpyruvate <=> Pyruvate. Nucleoside triphosphate + Pyruvate <=> NDP + Phosphoenolpyruvate (R02320, EC 2.7.1.40). Catalysed by pyruvate kinase: TT_C1611.
Oxaloacetate <=> L-Aspartate. L-Aspartate + H2O + Oxygen <=> Oxaloacetate + Ammonia + Hydrogen peroxide (R00357, EC 1.4.3.16). Catalysed by L-aspartate oxidase: TT_C0619.
Glyoxylate <=> Glycolate. Glycolate + NAD+ <=> Glyoxylate + NADH + H+ (R00717, EC 1.1.1.26). Catalysed by glyoxylate reductase: TT_C0431.
2-Oxoglutarate <=> Succinyl-CoA. 2-Oxoglutarate + CoA + NAD+ <=> Succinyl-CoA + CO2 + NADH + H+ (R08549, EC 1.2.1.105). Catalysed by 2-oxoglutarate dehydrogenase E1 component: TT_C1698; dihydrolipoyl dehydrogenase: TT_C1700, TT_C1753; 2-oxoglutarate dehydrogenase E2 component (dihydrolipoamide succinyltransferase): TT_C1699.
D-Glutamate <=> D-Glutamine. D-Glutamine + H2O <=> D-Glutamate + Ammonia (R01579, EC 3.5.1.2). Catalysed by phosphoribosylformylglycinamidine synthase subunit PurQ / glutaminase: TT_C1153.
4-Hydroxybutanoic acid <=> 4-Hydroxybutyryl-CoA. 4-Hydroxybutanoic acid + Acetyl-CoA <=> 4-Hydroxybutyryl-CoA + Acetate (R05336, EC 2.8.3.-). Catalysed by 4-hydroxybutyrate CoA-transferase: TT_C1083.
2-Hydroxy-6-oxoocta-2,4,7-trienoate <=> 3-Vinylcatechol. 3-Vinylcatechol + Oxygen <=> 2-Hydroxy-6-oxoocta-2,4,7-trienoate (R05404, EC 1.13.11.2). Catalysed by catechol 2,3-dioxygenase: TT_C0449.
2-Methylpropanoyl-CoA <=> 2-Methylprop-2-enoyl-CoA. 2-Methylpropanoyl-CoA + Acceptor <=> 2-Methylprop-2-enoyl-CoA + Reduced acceptor (R02661, EC 1.3.8.1, 1.3.8.7). Catalysed by butyryl-CoA dehydrogenase: TT_C0238; acyl-CoA dehydrogenase: TT_C0779.
(S)-3-Hydroxyisobutyrate <=> (S)-Methylmalonate semialdehyde. (S)-3-Hydroxyisobutyrate + NAD+ <=> (S)-Methylmalonate semialdehyde + NADH + H+ (R05066, EC 1.1.1.31). Catalysed by 3-hydroxyisobutyrate dehydrogenase: TT_C1749.
2-Methylpropanoyl-CoA <=> [Dihydrolipoyllysine-residue (2-methylpropanoyl)transferase] S-(2-methylpropanoyl)dihydrolipoyllysine. 2-Methylpropanoyl-CoA + Enzyme N6-(dihydrolipoyl)lysine <=> CoA + [Dihydrolipoyllysine-residue (2-methylpropanoyl)transferase] S-(2-methylpropanoyl)dihydrolipoyllysine (R02662, EC 2.3.1.168). Catalysed by 2-oxoisovalerate dehydrogenase E2 component (dihydrolipoyl transacylase): TT_C1754.
4-Hydroxyphenylacetate <=> 3,4-Dihydroxyphenylacetate. 4-Hydroxyphenylacetate + Oxygen + NADH + H+ <=> 3,4-Dihydroxyphenylacetate + NAD+ + H2O (R02698, EC 1.14.14.9). Catalysed by 4-hydroxyphenylacetate 3-monooxygenase: TT_C0594; flavin reductase (NADH): TT_C0595.
Mandelonitrile <=> Prunasin. Prunasin + H2O <=> Mandelonitrile + D-Glucose (R02558, EC 3.2.1.21). Catalysed by beta-glucosidase: TT_P0042.
Prunasin <=> Amygdalin. Prunasin + D-Glucose <=> Amygdalin + H2O (R02985, EC 3.2.1.21). Catalysed by beta-glucosidase: TT_P0042.
Quercetin <=> Isoquercitrin. Isoquercitrin + H2O <=> Quercetin + beta-D-Glucose (R13065, EC 3.2.1.21). Catalysed by beta-glucosidase: TT_P0042.
Ferulate <=> Feruloyl-CoA. Ferulate + CoA + ATP <=> Feruloyl-CoA + Products of ATP breakdown (R05744, EC 6.2.1.34). Catalysed by trans-feruloyl-CoA synthase: TT_C0342.
Itaconate <=> Itaconyl-CoA. ATP + Itaconate + CoA <=> ADP + Orthophosphate + Itaconyl-CoA (R02404, EC 6.2.1.5). Catalysed by succinyl-CoA synthetase alpha subunit: TT_C0169; succinyl-CoA synthetase beta subunit: TT_C0170.
Glycerone phosphate <=> Methylglyoxal. Glycerone phosphate <=> Methylglyoxal + Orthophosphate (R01016, EC 4.2.3.3). Catalysed by methylglyoxal synthase: TT_C1443.
GTP <=> Guanosine 3'-diphosphate 5'-triphosphate. ATP + GTP <=> AMP + Guanosine 3'-diphosphate 5'-triphosphate (R00429, EC 2.7.6.5). Catalysed by GTP diphosphokinase / guanosine-3',5'-bis(diphosphate) 3'-diphosphatase: TT_C1355.
Guanosine 3'-diphosphate 5'-triphosphate <=> Guanosine 3',5'-bis(diphosphate). Guanosine 3'-diphosphate 5'-triphosphate + H2O <=> Guanosine 3',5'-bis(diphosphate) + Orthophosphate (R03409, EC 3.6.1.11, 3.6.1.40). Catalysed by exopolyphosphatase / guanosine-5'-triphosphate,3'-diphosphate pyrophosphatase: TT_C0636.
Guanosine 3',5'-bis(diphosphate) <=> GDP. Guanosine 3',5'-bis(diphosphate) + H2O <=> GDP + Diphosphate (R00336, EC 3.1.7.2). Catalysed by GTP diphosphokinase / guanosine-3',5'-bis(diphosphate) 3'-diphosphatase: TT_C1355.
GDP <=> GTP. GTP + Pyruvate <=> GDP + Phosphoenolpyruvate (R00430, EC 2.7.1.40). Catalysed by pyruvate kinase: TT_C1611.
Guanine <=> GMP. GMP + Diphosphate <=> Guanine + 5-Phospho-alpha-D-ribose 1-diphosphate (R01229, EC 2.4.2.8). Catalysed by hypoxanthine phosphoribosyltransferase: TT_C1766.
Xanthine <=> Xanthosine 5'-phosphate. Xanthosine 5'-phosphate + Diphosphate <=> Xanthine + 5-Phospho-alpha-D-ribose 1-diphosphate (R02142, EC 2.4.2.8). Catalysed by hypoxanthine phosphoribosyltransferase: TT_C1766.
Xanthosine 5'-phosphate <=> Xanthosine. Xanthosine 5'-phosphate + H2O <=> Xanthosine + Orthophosphate (R02719, EC 3.1.3.5). Catalysed by 5'/3'-nucleotidase: surE; 5'-nucleotidase / UDP-sugar diphosphatase: TT_C0964.
Xanthosine <=> Xanthine. Xanthosine + Orthophosphate <=> Xanthine + alpha-D-Ribose 1-phosphate (R02297, EC 2.4.2.1). Catalysed by purine-nucleoside phosphorylase: TT_C0194; purine-nucleoside phosphorylase: TT_C1070.
dGTP <=> dGMP. dGTP + H2O <=> dGMP + Diphosphate (R01855, EC 3.6.1.-). Catalysed by XTP/dITP diphosphohydrolase: TT_C1290.
dGTP <=> Deoxyguanosine. dGTP + H2O <=> Deoxyguanosine + Triphosphate (R01856, EC 3.1.5.1). Catalysed by dGTPase: TT_C0044.
Deoxyguanosine <=> dGMP. dGMP + H2O <=> Deoxyguanosine + Orthophosphate (R01968, EC 3.1.3.5). Catalysed by 5'/3'-nucleotidase: surE; 5'-nucleotidase / UDP-sugar diphosphatase: TT_C0964.
Deoxyguanosine <=> Guanine. Deoxyguanosine + Orthophosphate <=> Guanine + 2-Deoxy-D-ribose 1-phosphate (R01969, EC 2.4.2.1). Catalysed by purine-nucleoside phosphorylase: TT_C0194; purine-nucleoside phosphorylase: TT_C1070.
Tetrahydrofolate <=> 10-Formyltetrahydrofolate. 10-Formyltetrahydrofolate + H2O <=> Formate + Tetrahydrofolate (R00944, EC 3.5.1.10). Catalysed by formyltetrahydrofolate deformylase: TT_C0957.
Folinic acid <=> 5,10-Methenyltetrahydrofolate. ATP + Folinic acid + H+ <=> ADP + Orthophosphate + 5,10-Methenyltetrahydrofolate (R02301, EC 6.3.3.2). Catalysed by 5-formyltetrahydrofolate cyclo-ligase: TT_C1247, TT_C1803.
Tetrahydrofolate <=> 10-Formyltetrahydrofolate. L-Methionyl-tRNA + 10-Formyltetrahydrofolate <=> Tetrahydrofolate + N-Formylmethionyl-tRNA (R03940, EC 2.1.2.9). Catalysed by methionyl-tRNA formyltransferase: TT_C1663.
Tetrahydrofolate <=> 5,10-Methenyltetrahydrofolate. 5'-Phosphoribosylglycinamide + 5,10-Methenyltetrahydrofolate + H2O <=> 5'-Phosphoribosyl-N-formylglycinamide + Tetrahydrofolate (R04326, EC 2.1.2.2). Catalysed by phosphoribosylglycinamide formyltransferase 1: TT_C0459.
L-Methionine <=> Methanethiol. O-Acetyl-L-homoserine + Methanethiol <=> L-Methionine + Acetate (R00651, EC 2.5.1.49). Catalysed by O-acetylhomoserine (thiol)-lyase: TT_C0408, TT_C0792.
Hydrogen sulfide <=> Thiosulfate. Thiosulfate + Menaquinol <=> Sulfite + Hydrogen sulfide + Menaquinone (R10149, EC 1.8.5.5). Catalysed by thiosulfate reductase / polysulfide reductase chain A: TT_C0155.
Thiosulfate <=> Sulfite. Thiosulfate + Cyanide ion <=> Sulfite + Thiocyanate (R01931, EC 2.8.1.1). Catalysed by thiosulfate/3-mercaptopyruvate sulfurtransferase: TT_C0666, TT_C1258.
Adenosine <=> Adenine. Adenosine + Orthophosphate <=> Adenine + alpha-D-Ribose 1-phosphate (R01561, EC 2.4.2.1). Catalysed by purine-nucleoside phosphorylase: TT_C0194; purine-nucleoside phosphorylase: TT_C1070; purine-nucleoside/S-methyl-5'-thioadenosine phosphorylase / adenosine deaminase: TT_C1624.
AMP <=> Adenine. AMP + Diphosphate <=> Adenine + 5-Phospho-alpha-D-ribose 1-diphosphate (R00190, EC 2.4.2.7). Catalysed by adenine phosphoribosyltransferase: TT_C1249, TT_C1250.
P1,P4-Bis(5'-adenosyl)tetraphosphate <=> ATP. P1,P4-Bis(5'-adenosyl)tetraphosphate + H2O <=> ATP + AMP (R00184, EC 3.6.1.17, 3.6.1.61). Catalysed by bis(5'-nucleosidyl)-tetraphosphatase: TT_C1859; diadenosine hexaphosphate hydrolase (ATP-forming): TT_C1519.
dATP <=> dADP. dATP + Pyruvate <=> dADP + Phosphoenolpyruvate (R01138, EC 2.7.1.40). Catalysed by pyruvate kinase: TT_C1611.
dADP <=> dAMP. ATP + dAMP <=> ADP + dADP (R01547, EC 2.7.4.3). Catalysed by adenylate kinase: TT_C1307.
dAMP <=> Deoxyadenosine. dAMP + H2O <=> Deoxyadenosine + Orthophosphate (R02088, EC 3.1.3.5). Catalysed by 5'/3'-nucleotidase: surE; 5'-nucleotidase / UDP-sugar diphosphatase: TT_C0964.
Deoxyadenosine <=> Adenine. Deoxyadenosine + Orthophosphate <=> Adenine + 2-Deoxy-D-ribose 1-phosphate (R02557, EC 2.4.2.1). Catalysed by purine-nucleoside phosphorylase: TT_C0194; purine-nucleoside phosphorylase: TT_C1070.
Hydrogen sulfide <=> Sulfur. Hydrogen sulfide + NAD+ <=> Sulfur + NADH + H+ (R10419, EC 1.8.1.18). Catalysed by CoA-dependent NAD(P)H sulfur oxidoreductase: TT_C1484.
Hydrogen sulfide <=> Sulfur. Hydrogen sulfide + NADP+ <=> Sulfur + NADPH + H+ (R10438, EC 1.8.1.18). Catalysed by CoA-dependent NAD(P)H sulfur oxidoreductase: TT_C1484.
Cob(I)yrinate a,c diamide <=> Adenosyl cobyrinate a,c diamide. Cob(I)yrinate a,c diamide + ATP <=> Adenosyl cobyrinate a,c diamide + Triphosphate (R05220, EC 2.5.1.17). Catalysed by cob(I)alamin adenosyltransferase: TT_C1560; cob(I)alamin adenosyltransferase: TT_P0002.
1-(5'-Phosphoribosyl)-5-amino-4-imidazolecarboxamide <=> 5-Amino-4-imidazolecarboxyamide. 1-(5'-Phosphoribosyl)-5-amino-4-imidazolecarboxamide + Diphosphate <=> 5-Amino-4-imidazolecarboxyamide + 5-Phospho-alpha-D-ribose 1-diphosphate (R04378, EC 2.4.2.7). Catalysed by adenine phosphoribosyltransferase: TT_C1249, TT_C1250.
Hypoxanthine <=> Deoxyinosine. Deoxyinosine + Orthophosphate <=> Hypoxanthine + 2-Deoxy-D-ribose 1-phosphate (R02748, EC 2.4.2.1). Catalysed by purine-nucleoside phosphorylase: TT_C0194; purine-nucleoside phosphorylase: TT_C1070.
IMP <=> Hypoxanthine. IMP + Diphosphate <=> Hypoxanthine + 5-Phospho-alpha-D-ribose 1-diphosphate (R01132, EC 2.4.2.8). Catalysed by hypoxanthine phosphoribosyltransferase: TT_C1766.
Dimethylallyl diphosphate <=> tRNA containing 6-isopentenyladenosine. Dimethylallyl diphosphate + tRNA adenine <=> Diphosphate + tRNA containing 6-isopentenyladenosine (R01122, EC 2.5.1.75). Catalysed by tRNA dimethylallyltransferase: TT_C0204.
3-Methyl-2-oxobutanoic acid <=> [Dihydrolipoyllysine-residue (2-methylpropanoyl)transferase] S-(2-methylpropanoyl)dihydrolipoyllysine. 3-Methyl-2-oxobutanoic acid + Enzyme N6-(lipoyl)lysine <=> [Dihydrolipoyllysine-residue (2-methylpropanoyl)transferase] S-(2-methylpropanoyl)dihydrolipoyllysine + CO2 (R01701, EC 1.2.4.4). Catalysed by 2-oxoisovalerate dehydrogenase E1 component subunit alpha: TT_C1757; 2-oxoisovalerate dehydrogenase E1 component subunit beta: TT_C1756.
2-Oxobutanoate <=> 2-(alpha-Hydroxypropyl)thiamine diphosphate. 2-Oxobutanoate + Thiamin diphosphate <=> 2-(alpha-Hydroxypropyl)thiamine diphosphate + CO2 (R10996, EC 1.2.4.4). Catalysed by 2-oxoisovalerate dehydrogenase E1 component subunit alpha: TT_C1757; 2-oxoisovalerate dehydrogenase E1 component subunit beta: TT_C1756.
2-(alpha-Hydroxypropyl)thiamine diphosphate <=> Enzyme N6-(S-propyldihydrolipoyl)lysine. 2-(alpha-Hydroxypropyl)thiamine diphosphate + Enzyme N6-(lipoyl)lysine <=> Enzyme N6-(S-propyldihydrolipoyl)lysine + Thiamin diphosphate (R10997, EC 1.2.4.4). Catalysed by 2-oxoisovalerate dehydrogenase E1 component subunit alpha: TT_C1757; 2-oxoisovalerate dehydrogenase E1 component subunit beta: TT_C1756.
(S)-3-Methyl-2-oxopentanoic acid <=> [Dihydrolipoyllysine-residue (2-methylpropanoyl)transferase] S-(2-methylbutanoyl)dihydrolipoyllysine. (S)-3-Methyl-2-oxopentanoic acid + Enzyme N6-(lipoyl)lysine <=> [Dihydrolipoyllysine-residue (2-methylpropanoyl)transferase] S-(2-methylbutanoyl)dihydrolipoyllysine + CO2 (R04225, EC 1.2.4.4). Catalysed by 2-oxoisovalerate dehydrogenase E1 component subunit alpha: TT_C1757; 2-oxoisovalerate dehydrogenase E1 component subunit beta: TT_C1756.
(S)-2-Methylbutanoyl-CoA <=> [Dihydrolipoyllysine-residue (2-methylpropanoyl)transferase] S-(2-methylbutanoyl)dihydrolipoyllysine. (S)-2-Methylbutanoyl-CoA + Enzyme N6-(dihydrolipoyl)lysine <=> CoA + [Dihydrolipoyllysine-residue (2-methylpropanoyl)transferase] S-(2-methylbutanoyl)dihydrolipoyllysine (R03174, EC 2.3.1.168). Catalysed by 2-oxoisovalerate dehydrogenase E2 component (dihydrolipoyl transacylase): TT_C1754.
D-Fructose <=> D-Fructose 6-phosphate. ATP + D-Fructose <=> ADP + D-Fructose 6-phosphate (R00760, EC 2.7.1.4). Catalysed by fructokinase: TT_C0630.
D-Fructose 1-phosphate <=> Glycerone phosphate. D-Fructose 1-phosphate <=> Glycerone phosphate + D-Glyceraldehyde (R02568, EC 4.1.2.13). Catalysed by fructose 1,6-bisphosphate aldolase/phosphatase: TT_C0616; fructose-bisphosphate aldolase, class II: TT_C1414.
beta-D-Glucose <=> beta-D-Glucose 6-phosphate. ATP + beta-D-Glucose <=> ADP + beta-D-Glucose 6-phosphate (R01600, EC 2.7.1.2). Catalysed by glucokinase: TT_C1688.
CTP <=> CMP. CTP + H2O <=> CMP + Diphosphate (R00515, EC 3.6.1.-). Catalysed by nucleoside triphosphate pyrophosphatase: TT_C0825.
CMP <=> Cytidine. CMP + H2O <=> Cytidine + Orthophosphate (R00511, EC 3.1.3.5). Catalysed by 5'/3'-nucleotidase: surE; 5'-nucleotidase / UDP-sugar diphosphatase: TT_C0964.
Cytidine <=> Uridine. Cytidine + H2O <=> Uridine + Ammonia (R01878, EC 3.5.4.5). Catalysed by cytidine deaminase: TT_C0383.
Uracil <=> Pseudouridine 5'-phosphate. Uracil + D-Ribose 5-phosphate <=> Pseudouridine 5'-phosphate + H2O (R01055, EC 4.2.1.70). Catalysed by pseudouridylate synthase: TT_C0813.
CMP <=> Cytidine. ATP + Cytidine <=> ADP + CMP (R00513, EC 2.7.1.48). Catalysed by uridine kinase: TT_C0210.
CMP <=> Cytidine. UTP + Cytidine <=> UDP + CMP (R00516). Catalysed by uridine kinase: TT_C0210.
CMP <=> Cytidine. GTP + Cytidine <=> GDP + CMP (R00517, EC 2.7.1.48). Catalysed by uridine kinase: TT_C0210.
CMP <=> Cytidine. dATP + Cytidine <=> dADP + CMP (R01548). Catalysed by uridine kinase: TT_C0210.
CMP <=> Cytidine. dGTP + Cytidine <=> dGDP + CMP (R02091). Catalysed by uridine kinase: TT_C0210.
CMP <=> Cytidine. dCTP + Cytidine <=> dCDP + CMP (R02371). Catalysed by uridine kinase: TT_C0210.
CMP <=> Cytidine. dUTP + Cytidine <=> dUDP + CMP (R02372). Catalysed by uridine kinase: TT_C0210.
CDP <=> CMP. ATP + CMP <=> ADP + CDP (R00512, EC 2.7.4.25). Catalysed by CMP/dCMP kinase: TT_C0089.
dCTP <=> dUTP. dCTP + H2O <=> dUTP + Ammonia (R02325, EC 3.5.4.13). Catalysed by dCTP deaminase: TT_C1864.
dUDP <=> dUMP. ATP + dUMP <=> ADP + dUDP (R02098, EC 2.7.4.9). Catalysed by dTMP kinase: TT_C1243.
L-Serine <=> Dehydroalanine. L-Serine <=> Dehydroalanine + H2O (R00590, EC 4.3.1.17). Catalysed by L-serine dehydratase: TT_C0387, TT_C0667.
L-Serine <=> 5,10-Methylenetetrahydromethanopterin. L-Serine + 5,6,7,8-Tetrahydromethanopterin <=> 5,10-Methylenetetrahydromethanopterin + Glycine + H2O (R09099, EC 2.1.2.1). Catalysed by glycine hydroxymethyltransferase: TT_C1160.
Uroporphyrinogen I <=> Coproporphyrinogen I. Uroporphyrinogen I <=> Coproporphyrinogen I + 4 CO2 (R04972, EC 4.1.1.37). Catalysed by uroporphyrinogen decarboxylase: TT_C0232.
Protoporphyrin <=> Magnesium protoporphyrin. ATP + Protoporphyrin + Magnesium cation + H2O <=> ADP + Orthophosphate + Magnesium protoporphyrin + 2 H+ (R03877, EC 6.6.1.1). Catalysed by magnesium chelatase subunit I: chlI (TT_C0268).
Heme <=> Heme O. Heme + H2O + trans,trans-Farnesyl diphosphate <=> Heme O + Diphosphate (R07411, EC 2.5.1.141). Catalysed by heme o synthase: TT_C1673.
Hydroxyproline <=> L-1-Pyrroline-3-hydroxy-5-carboxylate. Hydroxyproline + NAD+ <=> L-1-Pyrroline-3-hydroxy-5-carboxylate + NADH + H+ (R03291, EC 1.5.1.2). Catalysed by pyrroline-5-carboxylate reductase: TT_C0500.
Hydroxyproline <=> L-1-Pyrroline-3-hydroxy-5-carboxylate. Hydroxyproline + NADP+ <=> L-1-Pyrroline-3-hydroxy-5-carboxylate + NADPH + H+ (R03293, EC 1.5.1.2). Catalysed by pyrroline-5-carboxylate reductase: TT_C0500.
alpha-D-Ribose 1-phosphate <=> D-Ribose 5-phosphate (R01057, EC 5.4.2.2, 5.4.2.7). Catalysed by phosphoglucomutase: TT_C1630; phosphopentomutase: TT_C1659.
UMP <=> UTP. UTP + H2O <=> UMP + Diphosphate (R00662, EC 3.6.1.-). Catalysed by nucleoside triphosphate pyrophosphatase: TT_C0825.
UMP <=> Uridine. UMP + H2O <=> Uridine + Orthophosphate (R00963, EC 3.1.3.5). Catalysed by 5'/3'-nucleotidase: surE; 5'-nucleotidase / UDP-sugar diphosphatase: TT_C0964.
UMP <=> Uracil. UMP + Diphosphate <=> Uracil + 5-Phospho-alpha-D-ribose 1-diphosphate (R00966, EC 2.4.2.9). Catalysed by uracil phosphoribosyltransferase: TT_C0946; pyrimidine operon attenuation protein / uracil phosphoribosyltransferase: pyrR (TT_C0428).
UMP <=> Uridine. UTP + Uridine <=> UDP + UMP (R00967). Catalysed by uridine kinase: TT_C0210.
UMP <=> Uridine. GTP + Uridine <=> GDP + UMP (R00968, EC 2.7.1.48). Catalysed by uridine kinase: TT_C0210.
UMP <=> Uridine. ITP + Uridine <=> IDP + UMP (R00970). Catalysed by uridine kinase: TT_C0210.
UMP <=> Uridine. dGTP + Uridine <=> dGDP + UMP (R01880). Catalysed by uridine kinase: TT_C0210.
UMP <=> Uridine. dTTP + Uridine <=> dTDP + UMP (R02097). Catalysed by uridine kinase: TT_C0210.
UMP <=> Uridine. dCTP + Uridine <=> dCDP + UMP (R02327). Catalysed by uridine kinase: TT_C0210.
UMP <=> Uridine. dUTP + Uridine <=> dUDP + UMP (R02332). Catalysed by uridine kinase: TT_C0210.
Thiamin diphosphate <=> Thiamin triphosphate. Thiamin diphosphate + ADP <=> Thiamin triphosphate + AMP (R11319, EC 2.7.4.3). Catalysed by adenylate kinase: TT_C1307.
Inositol 1-phosphate <=> myo-Inositol. Inositol 1-phosphate + H2O <=> myo-Inositol + Orthophosphate (R01185, EC 3.1.3.25). Catalysed by myo-inositol-1(or 4)-monophosphatase: TT_C1928.
2-Polyprenyl-6-methoxy-1,4-benzoquinone <=> 2-Polyprenyl-3-methyl-6-methoxy-1,4-benzoquinone. 2-Polyprenyl-6-methoxy-1,4-benzoquinone + S-Adenosyl-L-methionine <=> 2-Polyprenyl-3-methyl-6-methoxy-1,4-benzoquinone + S-Adenosyl-L-homocysteine (R08774). Catalysed by demethylmenaquinone methyltransferase / 2-methoxy-6-polyprenyl-1,4-benzoquinol methylase: ubiE.
meso-2,6-Diaminoheptanedioate <=> UDP-N-acetylmuramoyl-L-alanyl-gamma-D-glutamyl-meso-2,6-diaminopimelate. ATP + UDP-N-acetylmuramoyl-L-alanyl-D-glutamate + meso-2,6-Diaminoheptanedioate <=> ADP + Orthophosphate + UDP-N-acetylmuramoyl-L-alanyl-gamma-D-glutamyl-meso-2,6-diaminopimelate (R02788, EC 6.3.2.13). Catalysed by UDP-N-acetylmuramoyl-L-alanyl-D-glutamate--2,6-diaminopimelate ligase: TT_C1904.
UDP-N-acetylmuramoyl-L-alanyl-gamma-D-glutamyl-meso-2,6-diaminopimelate <=> UDP-N-acetylmuramoyl-L-alanyl-D-glutamyl-6-carboxy-L-lysyl-D-alanyl-D-alanine. ATP + UDP-N-acetylmuramoyl-L-alanyl-gamma-D-glutamyl-meso-2,6-diaminopimelate + D-Alanyl-D-alanine <=> ADP + Orthophosphate + UDP-N-acetylmuramoyl-L-alanyl-D-glutamyl-6-carboxy-L-lysyl-D-alanyl-D-alanine (R04617, EC 6.3.2.10). Catalysed by UDP-N-acetylmuramoyl-tripeptide--D-alanyl-D-alanine ligase: TT_C0714.
UDP-N-acetylmuramoyl-L-alanyl-D-glutamyl-6-carboxy-L-lysyl-D-alanyl-D-alanine <=> Undecaprenyl-diphospho-N-acetylmuramoyl-L-alanyl-D-glutamyl-meso-2,6-diaminopimeloyl-D-alanyl-D-alanine. UDP-N-acetylmuramoyl-L-alanyl-D-glutamyl-6-carboxy-L-lysyl-D-alanyl-D-alanine + di-trans,poly-cis-Undecaprenyl phosphate <=> UMP + Undecaprenyl-diphospho-N-acetylmuramoyl-L-alanyl-D-glutamyl-meso-2,6-diaminopimeloyl-D-alanyl-D-alanine (R05630, EC 2.7.8.13). Catalysed by phospho-N-acetylmuramoyl-pentapeptide-transferase: TT_C0716.
Undecaprenyl-diphospho-N-acetylmuramoyl-L-alanyl-D-glutamyl-meso-2,6-diaminopimeloyl-D-alanyl-D-alanine <=> Undecaprenyl-diphospho-N-acetylmuramoyl-(N-acetylglucosamine)-L-alanyl-D-glutamyl-meso-2,6-diaminopimeloyl-D-alanyl-D-alanine. Undecaprenyl-diphospho-N-acetylmuramoyl-L-alanyl-D-glutamyl-meso-2,6-diaminopimeloyl-D-alanyl-D-alanine + UDP-N-acetyl-alpha-D-glucosamine <=> Undecaprenyl-diphospho-N-acetylmuramoyl-(N-acetylglucosamine)-L-alanyl-D-glutamyl-meso-2,6-diaminopimeloyl-D-alanyl-D-alanine + UDP (R05032, EC 2.4.1.227). Catalysed by UDP-N-acetylglucosamine--N-acetylmuramyl-(pentapeptide) pyrophosphoryl-undecaprenol N-acetylglucosamine transferase: TT_C0719.
Sucrose <=> D-Glucose + D-Fructose. Sucrose + H2O <=> D-Fructose + D-Glucose (R00801, EC 3.2.1.20). Catalysed by alpha-glucosidase: TT_C0107, TT_C1283, TT_P0221.
Cellobiose <=> D-Glucose. Cellobiose + H2O <=> 2 D-Glucose (R00306, EC 3.2.1.21). Catalysed by beta-glucosidase: TT_P0042.
Cellodextrin <=> Cellobiose. Cellodextrin + (n-2) H2O <=> (n-2) D-Glucose + Cellobiose (R02887, EC 3.2.1.21). Catalysed by beta-glucosidase: TT_P0042.
beta-D-Glucoside <=> D-Glucose. beta-D-Glucoside + H2O <=> D-Glucose + ROH (R03527, EC 3.2.1.21). Catalysed by beta-glucosidase: TT_P0042.
2,5-Dioxopentanoate <=> 2-Oxoglutarate. 2,5-Dioxopentanoate + NAD+ + H2O <=> 2-Oxoglutarate + NADH + H+ (R11768, EC 1.2.1.-). Catalysed by alpha-ketoglutaric semialdehyde dehydrogenase: TT_C0513.
Phenylacetyl-CoA <=> Phenylacetic acid. Phenylacetyl-CoA + H2O <=> Phenylacetic acid + CoA (R09840, EC 3.1.2.-). Catalysed by acyl-CoA thioesterase: TT_C0601.
Nicotinate D-ribonucleotide <=> Nicotinate. Nicotinate D-ribonucleotide + Diphosphate + ADP + Orthophosphate <=> Nicotinate + 5-Phospho-alpha-D-ribose 1-diphosphate + ATP + H2O + H+ (R01724, EC 6.3.4.21). Catalysed by nicotinate phosphoribosyltransferase: TT_C0252.
Nicotinate D-ribonucleotide <=> Nicotinate D-ribonucleoside. Nicotinate D-ribonucleotide + H2O <=> Nicotinate D-ribonucleoside + Orthophosphate (R03346, EC 3.1.3.5). Catalysed by 5'/3'-nucleotidase: surE; 5'-nucleotidase / UDP-sugar diphosphatase: TT_C0964.
Nicotinate D-ribonucleoside <=> Nicotinate. Nicotinate D-ribonucleoside + Orthophosphate <=> Nicotinate + alpha-D-Ribose 1-phosphate + H+ (R02295, EC 2.4.2.1). Catalysed by purine-nucleoside phosphorylase: TT_C0194; purine-nucleoside phosphorylase: TT_C1070.
NAD+ <=> Nicotinamide. NAD+ + Histone N6-acetyl-L-lysine + H2O <=> Nicotinamide + Histone-L-lysine + O-Acetyl-ADP-ribose + H+ (R10633, EC 2.3.1.286). Catalysed by NAD-dependent protein deacetylase/lipoamidase: TT_C1026.

The pathway described above: Metabolic pathways - Thermus thermophilus HB27
KEGG pathway tth01100
